AGORA2 Escherichia coli P0302308 1: Peptide metabolism
Organism: Escherichia coli P0302308 1
18 reactions and 8 genes.

1. Hydrolysis of L-alanyl-L-aspartate (ALAASP1c), EC 3.4.11.23
   L-alanyl-L-aspartate + H2O ⇌ L-alanine + L-aspartate  (cytosol)
   Genes: ECP03023081_RS03540 or ECP03023081_RS01820 or ECP03023081_RS16605 or ECP03023081_RS09110 or ECP03023081_RS04030 or ECP03023081_RS08340 or ECP03023081_RS17265 or (ECP03023081_RS08340 or ECP03023081_RS02240)

2. Hydrolysis of L-alanyl-L-glutamine (ALAGLN1c), EC 3.4.11.23
   L-alanyl-L-glutamine + H2O ⇌ L-alanine + L-glutamine  (cytosol)
   Genes: ECP03023081_RS03540 or ECP03023081_RS01820 or ECP03023081_RS16605 or ECP03023081_RS09110 or ECP03023081_RS04030 or ECP03023081_RS08340 or ECP03023081_RS17265 or (ECP03023081_RS08340 or ECP03023081_RS02240)

3. Hydrolysis of L-alanyl-L-glutamate (ALAGLU1c), EC 3.4.11.23
   L-alanyl-L-glutamate + H2O ⇌ L-alanine + L-glutamate  (cytosol)
   Genes: ECP03023081_RS03540 or ECP03023081_RS01820 or ECP03023081_RS16605 or ECP03023081_RS09110 or ECP03023081_RS04030 or ECP03023081_RS08340 or ECP03023081_RS17265 or (ECP03023081_RS08340 or ECP03023081_RS02240)

4. Hydrolysis of L-alanylglycine (ALAGLY1c), EC 3.4.11.23
   L-alanylglycine + H2O ⇌ L-alanine + Glycine  (cytosol)
   Genes: ECP03023081_RS03540 or ECP03023081_RS01820 or ECP03023081_RS16605 or ECP03023081_RS09110 or ECP03023081_RS04030 or ECP03023081_RS08340 or ECP03023081_RS17265 or (ECP03023081_RS02240 or ECP03023081_RS08340)

5. Hydrolysis of L-alanyl-L-histidine (ALAHIS1c), EC 3.4.11.23
   L-alanyl-L-histidine + H2O ⇌ L-alanine + L-histidine  (cytosol)
   Genes: ECP03023081_RS03540 or ECP03023081_RS01820 or ECP03023081_RS16605 or ECP03023081_RS09110 or ECP03023081_RS04030 or ECP03023081_RS08340 or ECP03023081_RS17265 or (ECP03023081_RS02240 or ECP03023081_RS08340)

6. Hydrolysis of L-alanyl-L-leucine (ALALEU1c), EC 3.4.11.23
   L-alanyl-L-leucine + H2O ⇌ L-alanine + L-leucine  (cytosol)
   Genes: ECP03023081_RS03540 or ECP03023081_RS01820 or ECP03023081_RS16605 or ECP03023081_RS09110 or ECP03023081_RS04030 or ECP03023081_RS08340 or ECP03023081_RS17265 or (ECP03023081_RS08340 or ECP03023081_RS02240)

7. Hydrolysis of L-alanyl-L-threonine (ALATHR1c), EC 3.4.11.23
   L-alanyl-L-threonine + H2O ⇌ L-alanine + L-threonine  (cytosol)
   Genes: ECP03023081_RS03540 or ECP03023081_RS01820 or ECP03023081_RS16605 or ECP03023081_RS09110 or ECP03023081_RS04030 or ECP03023081_RS08340 or ECP03023081_RS17265 or (ECP03023081_RS02240 or ECP03023081_RS08340)

8. Hydrolysis of L-methionyl-L-alanine (METALA1c), EC 3.4.11.23
   H2O + L-methionyl-L-alanine ⇌ L-alanine + L-methionine  (cytosol)
   Genes: ECP03023081_RS03540 or ECP03023081_RS01820 or ECP03023081_RS16605 or ECP03023081_RS09110 or ECP03023081_RS04030 or ECP03023081_RS08340 or ECP03023081_RS17265 or (ECP03023081_RS02240 or ECP03023081_RS08340)

9. Hydrolysis of Glycyl-L-methionine (GLYMET1c), EC 3.4.11.23
   Glycyl-L-methionine + H2O ⇌ Glycine + L-methionine  (cytosol)
   Genes: ECP03023081_RS03540 or ECP03023081_RS01820 or ECP03023081_RS16605 or ECP03023081_RS09110 or ECP03023081_RS04030 or ECP03023081_RS08340 or ECP03023081_RS17265 or (ECP03023081_RS08340 or ECP03023081_RS02240)

10. Hydrolysis of Glycyl-L-asparagine (GLYASN1c), EC 3.4.11.23
   Glycyl-L-asparagine + H2O ⇌ L-asparagine + Glycine  (cytosol)
   Genes: ECP03023081_RS03540 or ECP03023081_RS01820 or ECP03023081_RS16605 or ECP03023081_RS09110 or ECP03023081_RS04030 or ECP03023081_RS08340 or ECP03023081_RS17265 or (ECP03023081_RS08340 or ECP03023081_RS02240)

11. Hydrolysis of Glycyl-L-aspartate (GLYASP1c), EC 3.4.11.23
   Glycyl-L-aspartate + H2O ⇌ L-aspartate + Glycine  (cytosol)
   Genes: ECP03023081_RS03540 or ECP03023081_RS01820 or ECP03023081_RS16605 or ECP03023081_RS09110 or ECP03023081_RS04030 or ECP03023081_RS08340 or ECP03023081_RS17265 or (ECP03023081_RS08340 or ECP03023081_RS02240)

12. Hydrolysis of Glycyl-L-glutamine (GLYGLN1c), EC 3.4.11.23
   Glycyl-L-glutamine + H2O ⇌ L-glutamine + Glycine  (cytosol)
   Genes: ECP03023081_RS03540 or ECP03023081_RS01820 or ECP03023081_RS16605 or ECP03023081_RS09110 or ECP03023081_RS04030 or ECP03023081_RS08340 or ECP03023081_RS17265 or (ECP03023081_RS08340 or ECP03023081_RS02240)

13. Hydrolysis of Glycyl-L-glutamate (GLYGLU1c), EC 3.4.11.23
   Glycyl-L-glutamate + H2O ⇌ L-glutamate + Glycine  (cytosol)
   Genes: ECP03023081_RS03540 or ECP03023081_RS01820 or ECP03023081_RS16605 or ECP03023081_RS09110 or ECP03023081_RS04030 or ECP03023081_RS08340 or ECP03023081_RS17265 or (ECP03023081_RS02240 or ECP03023081_RS08340)

14. Hydrolysis of Glycylleucine (GLYLEUHYDROc), EC 3.4.11.2
   Glycylleucine + H2O ⇌ Glycine + L-leucine  (cytosol)
   Genes: ECP03023081_RS03540 or ECP03023081_RS01820 or ECP03023081_RS16605 or ECP03023081_RS09110 or ECP03023081_RS04030 or ECP03023081_RS08340 or ECP03023081_RS17265 or (ECP03023081_RS08340 or ECP03023081_RS02240)

15. Hydrolysis of Glycylphenylalanine (GLYPHEHYc), EC 3.4.11.2
   Glycylphenylalanine + H2O ⇌ Glycine + L-phenylalanine  (cytosol)
   Genes: ECP03023081_RS03540 or ECP03023081_RS01820 or ECP03023081_RS16605 or ECP03023081_RS09110 or ECP03023081_RS04030 or ECP03023081_RS08340 or ECP03023081_RS17265 or (ECP03023081_RS08340 or ECP03023081_RS02240)

16. Hydrolysis of Prolylglycine (GLYPROPRO1c), EC 3.4.13.18
   Glycylproline + H2O ⇌ Glycine + L-proline  (cytosol)
   Genes: ECP03023081_RS03540 or ECP03023081_RS01820 or ECP03023081_RS16605 or ECP03023081_RS09110 or ECP03023081_RS04030 or ECP03023081_RS08340 or ECP03023081_RS17265 or (ECP03023081_RS08340 or ECP03023081_RS02240)

17. Hydrolysis of Glycyl-L-tyrosine (GLYTYR1c), EC 3.4.11.23
   Glycyl-L-tyrosine + H2O ⇌ Glycine + L-tyrosine  (cytosol)
   Genes: ECP03023081_RS03540 or ECP03023081_RS01820 or ECP03023081_RS16605 or ECP03023081_RS09110 or ECP03023081_RS04030 or ECP03023081_RS08340 or ECP03023081_RS17265 or (ECP03023081_RS02240 or ECP03023081_RS08340)

18. Gly-Cys aminopeptidase (AMPTASEGC)
   Gly-Cys + H2O → L-cysteine + Glycine  (cytosol)
   Genes: ECP03023081_RS03540 or ECP03023081_RS01820 or ECP03023081_RS16605 or ECP03023081_RS09110 or ECP03023081_RS04030 or ECP03023081_RS08340 or ECP03023081_RS17265 or (ECP03023081_RS08340 or ECP03023081_RS02240)

Genes: ECP03023081_RS03540, ECP03023081_RS01820, ECP03023081_RS16605, ECP03023081_RS09110, ECP03023081_RS04030, ECP03023081_RS08340, ECP03023081_RS17265, ECP03023081_RS02240